One subsystem of Path2Models BMID000000141429, a genome-scale metabolic model of Lactobacillus reuteri (strain DSM 20016): 1 reaction and 1 gene.
The model assigns no subsystems; reactions are grouped by the KEGG pathway of their KEGG reaction, so a group may be only a fragment of its pathway. Arrows are two-way because the pipeline did not curate directions.

1. R05506, EC 2.3.1.-, 2.3.1.16
   CoA + 3-oxo-3-phenylpropionyl-CoA <-> acetyl-CoA(4-) + benzoyl-CoA  (intracellular)
   Genes: Lreu_1906
   KEGG R05506

Subsystem: Ethylbenzene degradation